NAD metabolism in Streptococcus agalactiae CCUG 49087
Subsystem of AGORA2 Streptococcus agalactiae CCUG 49087, a genome-scale metabolic model of Streptococcus agalactiae CCUG 49087, version 2.01. It holds 14 reactions and 17 genes.

1. NAD Kinase, EC 2.7.1.23
   ATP + NAD+ => ADP + H+ + NADP+  (cytosol)
   Genes: SAG0079_RS112035
   Rhea 18632; KEGG R00104; MetaNetX MNXR101882

2. NAD kinase (dTTP), EC 2.7.1.23
   dTTP + NAD+ => dTDP + H+ + NADP+  (cytosol)
   Genes: SAG0079_RS112035
   MetaNetX MNXR94325

3. nicotinamide-nucleotide adenylyltransferase, EC 2.7.7.1, 2.7.7.18
   ATP + H+ + NMN => NAD+ + Diphosphate  (cytosol)
   Genes: SAG0079_RS114240
   Rhea 21363; KEGG R00137; MetaNetX MNXR95841

4. NMN phosphatase, EC 3.1.3.2
   ADP + H+ + NMN => ATP + N-Ribosylnicotinamide  (cytosol)
   Genes: SAG0079_RS111635
   MetaNetX MNXR4644

5. Purine-Nucleoside Phosphorylase, EC 2.4.2.-, 2.4.2.1
   phosphate + N-Ribosylnicotinamide <=> H+ + Nicotinamide + alpha-D-Ribose 1-phosphate  (cytosol)
   Genes: (SAG0079_RS119340 or SAG0079_RS119350) or SAG0079_RS119350 or (WP_000173383.1 or WP_000022110.1)
   KEGG R02294; MetaNetX MNXR103048

6. nicotinamidase, EC 3.5.1.19
   H2O + Nicotinamide => Nicotinate + Ammonium  (cytosol)
   Genes: SAG0079_RS114180
   MetaNetX MNXR83458

7. NAPRTase, EC 2.4.2.11
   H+ + Nicotinate + 5-Phospho-alpha-D-ribose 1-diphosphate => Nicotinate D-ribonucleotide + Diphosphate  (cytosol)
   Genes: WP_000276178.1 or SAG0079_RS112780
   MetaNetX MNXR101910

8. Nicotinate-Nucleotide Adenylyltransferase, EC 2.7.7.1, 2.7.7.18
   ATP + H+ + Nicotinate D-ribonucleotide => Deamino-NAD+ + Diphosphate  (cytosol)
   Genes: 1154818.3.1264_4.peg
   Rhea 22863; KEGG R03005; MetaNetX MNXR101978

9. NAD synthase (nh3), EC 6.3.1.5, 6.3.5.1
   ATP + Deamino-NAD+ + Ammonium => AMP + H+ + NAD+ + Diphosphate  (cytosol)
   Genes: 1154818.3.1565.peg
   Rhea 21191; KEGG R00189; MetaNetX MNXR101897

10. NAD Synthase (Glutamine-Hydrolysing), EC 6.3.5.1
   ATP + Deamino-NAD+ + L-glutamine + H2O => AMP + L-glutamate + H+ + NAD+ + Diphosphate  (cytosol)
   Genes: WP_001042246.1
   Rhea 24387; KEGG R00257; MetaNetX MNXR97678

11. Nicotinate-nucleotide dimethylbenzimidazole phosphoribosyltransferase, EC 2.4.2.21
   5,6-Dimethylbenzimidazole + Nicotinate D-ribonucleotide => N1-(5-Phospho-alpha-D-ribosyl)-5,6-dimethylbenzimidazole + H+ + Nicotinate  (cytosol)
   MetaNetX MNXR3837

12. nucleotide phosphatase, EC 2.4.2.1
   H+ + Nicotinate + alpha-D-Ribose 1-phosphate <=> Nicotinate D-ribonucleoside + phosphate  (cytosol)
   Genes: (SAG0079_RS119340 or SAG0079_RS119350) or (WP_000173383.1 or WP_000022110.1)
   MetaNetX MNXR3856

13. Nicotinate D-Ribonucleotide Phosphohydrolase, EC 3.1.3.-, 3.1.3.5
   H2O + Nicotinate D-ribonucleotide => Nicotinate D-ribonucleoside + phosphate  (cytosol)
   Genes: SAG0079_RS110860
   Rhea 30938; KEGG R03346; MetaNetX MNXR102027

14. NADH peroxidase
   Hydrogen peroxide + H+ + NADH => 2 H2O + NAD+  (cytosol)
   Genes: (WP_000137255.1 or SAG0079_RS112870 or SAG0079_RS111350) or (SAG0079_RS111350 or WP_000137255.1 or SAG0079_RS112870)